Monoterpenoid biosynthesis in Cetobacterium somerae ATCC BAA-474
Subsystem of 1319815.3 (emmamglass/ProbioticsAndWomensHealth), a genome-scale metabolic model of Cetobacterium somerae ATCC BAA-474. It holds 3 reactions and 1 gene.
The model file names no subsystems; reactions are grouped by the subsystem or pathway that their identifiers have in BiGG, VMH, KEGG or MetaCyc, so a group may be only a fragment of its pathway.

- Limonene + NADPH + O2 + H+ → (-)-trans-Carveol + H2O + NADP in the cytosol. (-)-Limonene,NADPH:oxygen oxidoreductase (6-hydroxylating) (EC 1.14.13.48), encoded by ag:AAC25032.
- NADP + (-)-trans-Carveol ⇌ Carvol + NADPH + H+ in the cytosol. Carveol Dehydrogenase (EC 1.1.1.243), encoded by ag:AAC25032.
- NADPH + O2 + H+ + Limonene → Perillyl alcohol + H2O + NADP in the cytosol. (-)-Limonene,NADPH:oxygen oxidoreductase (7-hydroxylating) (EC 1.14.13.49), encoded by ag:AAC25032.